Pentose and glucuronate interconversions in Leuconostoc lactis KACC 91922
Subsystem of AGORA2 Leuconostoc lactis KACC 91922, a genome-scale metabolic model of Leuconostoc lactis KACC 91922, version 2.01. It holds 9 reactions and 12 genes.
Reactions are grouped by the subsystem they have in other AGORA2 strains.

reaction | equation | compartment | EC | gene rule | PMID
ABTOXy: L-arabinitol:NADP oxidoreductase | L-arabinitol + Nicotinamide adenine dinucleotide phosphate <-> L-arabinose + proton + Nicotinamide adenine dinucleotide phosphate - reduced | cytoplasm | 1.1.1.21 | g.241841.CDS.1294 | -
ARAI: L-arabinose isomerase | L-arabinose <-> L-Ribulose | cytoplasm | 5.3.1.4 | g.241841.CDS.204 or g.241841.CDS.866 | -
DRIBI: D ribose aldose ketose isomerase | D-ribose <-> D-ribulose | cytoplasm | - | g.241841.CDS.684 | -
PRKIN: ATP:D-ribulose-5-phosphate 1-phosphotransferase | ATP + D-ribulose 5-phosphate(2-) <-> ADP + proton + D-Ribulose 1,5-bisphosphate | cytoplasm | 2.7.1.19 | g.241841.CDS.369 | -
RB5PE: L-ribulose-5-phosphate 3-epimerase | L-Ribulose 5-phosphate <-> L-Xylulose 5-phosphate | cytoplasm | - | g.241841.CDS.1115 or g.241841.CDS.780 | -
RBP4E: L-ribulose-phosphate 4-epimerase | L-Ribulose 5-phosphate <-> D-xylulose 5-phosphate(2-) | cytoplasm | 5.1.3.4 | g.241841.CDS.148 | -
RMPA2: Rhamnulose-1-phosphate aldolase (xylulose-1-phosphate) | L-Xylulose 1-phosphate -> Dihydroxyacetone phosphate + glycolaldehyde | cytoplasm | 4.1.2.19 | g.241841.CDS.1559 | -
UDPGDr: UDPglucoseNAD+ oxidoreductase | Water + 2 Nicotinamide adenine dinucleotide + UDPglucose <-> 3 proton + 2 Nicotinamide adenine dinucleotide - reduced + UDP-D-glucuronate | cytoplasm | 1.1.1.22 | g.241841.CDS.963 | -
XYLI1: xylose isomerase | aldehydo-D-xylose <-> D-xylulose | cytoplasm | 5.3.1.5 | g.241841.CDS.1031 or g.241841.CDS.1495 | -